nodulatedPlant (diCenzo-Lab/011_2023_Soybean_FBA): Reactions with no subsystem (part 15 of 16)
Organism: an organism or community that the file does not name
2409 reactions and 8792 genes.

2133. Nodule_R_RXN-9527_p
   Nodule_MALONYL-ACP + Nodule_MNXM1 + Nodule_Octanoyl-ACPs → Nodule_3-oxo-decanoyl-ACPs + Nodule_ACP + Nodule_MNXM13  (compartment p)
   Genes: Nodule_GN7V-56671 or Nodule_GN7V-63542 or Nodule_GN7V-67204

2134. Nodule_R_RXN-9528_p
   Nodule_3-oxo-decanoyl-ACPs + Nodule_MNXM1 + Nodule_NADPH → Nodule_Beta-hydroxydecanoyl-ACPs + Nodule_NADP  (compartment p)

2135. Nodule_R_RXN-9655_p
   Nodule_Beta-hydroxydecanoyl-ACPs → Nodule_MNXM2 + Nodule_Trans-D2-decenoyl-ACPs  (compartment p)

2136. Nodule_R_RXN-1827_p
   Nodule_MNXM2 + 2 Nodule_STARCH → Nodule_MNXM165  (compartment p)
   Genes: Nodule_GN7V-63372 or Nodule_GN7V-53388 or Nodule_GN7V-45508 or Nodule_GN7V-44862 or Nodule_GN7V-47990 or Nodule_GN7V-62110 or Nodule_GN7V-55696 or Nodule_GN7V-49369 or Nodule_GN7V-49241 or Nodule_GN7V-60751 or Nodule_GN7V-48712 or Nodule_GN7V-48357 or Nodule_GN7V-47031 or Nodule_GN7V-54259 or Nodule_GN7V-54763 or Nodule_GN7V-42020 or Nodule_GN7V-53632 or Nodule_GN7V-47243 or Nodule_GN7V-58915

2137. Nodule_R_RXN-9548_p
   Nodule_MNXM2 + Nodule_Stearoyl-ACPs → Nodule_ACP + Nodule_MNXM1 + Nodule_STEARIC_ACID  (compartment p)

2138. Nodule_R_RXN-9531_p
   Nodule_Decanoyl-ACPs + Nodule_MALONYL-ACP + Nodule_MNXM1 → Nodule_3-oxo-dodecanoyl-ACPs + Nodule_ACP + Nodule_MNXM13  (compartment p)
   Genes: Nodule_GN7V-56671 or Nodule_GN7V-63542 or Nodule_GN7V-67204

2139. Nodule_R_RXN-9532_p
   Nodule_3-oxo-dodecanoyl-ACPs + Nodule_MNXM1 + Nodule_NADPH → Nodule_NADP + Nodule_R-3-hydroxydodecanoyl-ACPs  (compartment p)

2140. Nodule_R_RXN-9533_p
   Nodule_R-3-hydroxydodecanoyl-ACPs → Nodule_Dodec-2-enoyl-ACPs + Nodule_MNXM2  (compartment p)

2141. Nodule_R_RXN-9661_p
   Nodule_Dodec-2-enoyl-ACPs + Nodule_MNXM1 + Nodule_NADH → Nodule_Dodecanoyl-ACPs + Nodule_NAD  (compartment p)
   Genes: Nodule_GN7V-46389 or Nodule_GN7V-45053 or Nodule_GN7V-40755 or Nodule_GN7V-51787

2142. Nodule_R_RXN-9535_p
   Nodule_Dodecanoyl-ACPs + Nodule_MALONYL-ACP + Nodule_MNXM1 → Nodule_3-oxo-myristoyl-ACPs + Nodule_ACP + Nodule_MNXM13  (compartment p)
   Genes: Nodule_GN7V-56671 or Nodule_GN7V-63542 or Nodule_GN7V-67204

2143. Nodule_R_RXN-9536_p
   Nodule_3-oxo-myristoyl-ACPs + Nodule_MNXM1 + Nodule_NADPH → Nodule_NADP + Nodule_R-3-hydroxymyristoyl-ACPs  (compartment p)

2144. Nodule_R_RXN-9537_p
   Nodule_R-3-hydroxymyristoyl-ACPs → Nodule_MNXM2 + Nodule_Tetradec-2-enoyl-ACPs  (compartment p)

2145. Nodule_R_RXN-9549_p
   Nodule_MNXM2 + Nodule_Palmitoyl-ACPs → Nodule_ACP + Nodule_MNXM1 + Nodule_PALMITATE  (compartment p)
   Genes: Nodule_GN7V-66555

2146. Nodule_R_RXN-9539_p
   Nodule_MALONYL-ACP + Nodule_MNXM1 + Nodule_Myristoyl-ACPs → Nodule_3-oxo-palmitoyl-ACPs + Nodule_ACP + Nodule_MNXM13  (compartment p)
   Genes: Nodule_GN7V-56671 or Nodule_GN7V-63542 or Nodule_GN7V-67204

2147. Nodule_R_RXN-9540_p
   Nodule_3-oxo-palmitoyl-ACPs + Nodule_MNXM1 + Nodule_NADPH → Nodule_NADP + Nodule_R-3-Hydroxypalmitoyl-ACPs  (compartment p)

2148. Nodule_R_4.2.1.61-RXN_p
   Nodule_R-3-Hydroxypalmitoyl-ACPs → Nodule_2-Hexadecenoyl-ACPs + Nodule_MNXM2  (compartment p)

2149. Nodule_R_RXN-9663_p
   Nodule_2-Hexadecenoyl-ACPs + Nodule_MNXM1 + Nodule_NADH → Nodule_NAD + Nodule_Palmitoyl-ACPs  (compartment p)
   Genes: Nodule_GN7V-46389 or Nodule_GN7V-45053 or Nodule_GN7V-40755 or Nodule_GN7V-51787

2150. Nodule_R_RXN-9632_p
   Nodule_MALONYL-COA + Nodule_MNXM1 + Nodule_Palmitoyl-ACPs → Nodule_3-oxo-stearoyl-ACPs + Nodule_CO-A + Nodule_MNXM13  (compartment p)

2151. Nodule_R_RXN-9633_p
   Nodule_3-oxo-stearoyl-ACPs + Nodule_MNXM1 + Nodule_NADPH → Nodule_NADP + Nodule_R-3-hydroxystearoyl-ACPs  (compartment p)

2152. Nodule_R_RXN-9634_p
   Nodule_R-3-hydroxystearoyl-ACPs → Nodule_MNXM2 + Nodule_Octadec-2-enoyl-ACPs  (compartment p)

2153. Nodule_R_RXN0-5114_p
   Nodule_3-P-SERINE + Nodule_MNXM2 → Nodule_MNXM53 + Nodule_MNXM9  (compartment p)
   Genes: Nodule_GN7V-61152 or Nodule_GN7V-64505

2154. Nodule_R_SERINE-O-ACETTRAN-RXN_p
   Nodule_ACETYL-COA + Nodule_MNXM53 → Nodule_ACETYLSERINE + Nodule_CO-A  (compartment p)
   Genes: Nodule_GN7V-44308 or Nodule_GN7V-44907 or Nodule_GN7V-51161 or Nodule_GN7V-52357 or Nodule_GN7V-53129 or Nodule_GN7V-54891 or Nodule_GN7V-55149 or Nodule_GN7V-57443 or Nodule_GN7V-62125 or Nodule_GN7V-63283 or Nodule_GN7V-63617 or Nodule_GN7V-63880

2155. Nodule_R_ACSERLY-RXN_p
   Nodule_ACETYLSERINE + Nodule_HS → Nodule_ACET + Nodule_MNXM1 + Nodule_MNXM55  (compartment p)
   Genes: Nodule_GN7V-50667 or Nodule_GN7V-42479 or Nodule_GN7V-51730 or Nodule_GN7V-63511 or Nodule_GN7V-57535 or Nodule_GN7V-44668 or Nodule_GN7V-56155 or Nodule_GN7V-49692 or Nodule_GN7V-42488 or Nodule_GN7V-63010 or Nodule_GN7V-52588 or Nodule_GN7V-63498 or Nodule_GN7V-47216 or Nodule_GN7V-42587 or Nodule_GN7V-47574 or Nodule_GN7V-54571 or Nodule_GN7V-56201 or Nodule_GN7V-48837 or Nodule_GN7V-58988

2156. Nodule_R_RXN-9635_p
   Nodule_MNXM1 + Nodule_NADH + Nodule_Octadec-2-enoyl-ACPs → Nodule_NAD + Nodule_Stearoyl-ACPs  (compartment p)
   Genes: Nodule_GN7V-46389 or Nodule_GN7V-45053 or Nodule_GN7V-40755 or Nodule_GN7V-51787

2157. Nodule_R_RXN-9658_p
   Nodule_Hex-2-enoyl-ACPs + Nodule_MNXM1 + Nodule_NADH → Nodule_Hexanoyl-ACPs + Nodule_NAD  (compartment p)
   Genes: Nodule_GN7V-46389 or Nodule_GN7V-45053 or Nodule_GN7V-40755 or Nodule_GN7V-51787

2158. Nodule_R_RXN-9660_p
   Nodule_MNXM1 + Nodule_NADH + Nodule_Trans-D2-decenoyl-ACPs → Nodule_Decanoyl-ACPs + Nodule_NAD  (compartment p)
   Genes: Nodule_GN7V-46389 or Nodule_GN7V-45053 or Nodule_GN7V-40755 or Nodule_GN7V-51787

2159. Nodule_R_RXN-9662_p
   Nodule_MNXM1 + Nodule_NADH + Nodule_Tetradec-2-enoyl-ACPs → Nodule_Myristoyl-ACPs + Nodule_NAD  (compartment p)
   Genes: Nodule_GN7V-46389 or Nodule_GN7V-45053 or Nodule_GN7V-40755 or Nodule_GN7V-51787

2160. Nodule_R_RXN0-1461_p
   Nodule_COPROPORPHYRINOGEN_III + 2 Nodule_MNXM1 + Nodule_MNXM4 → 2 Nodule_MNXM13 + 2 Nodule_MNXM2 + Nodule_PROTOPORPHYRINOGEN  (compartment p)
   Genes: Nodule_GN7V-53535

2161. Nodule_R_RXN1F-20_p
   Nodule_ATP + Nodule_MNXM2 + Nodule_Mg+2 + Nodule_PROTOPORPHYRIN_IX → Nodule_ADP + 3 Nodule_MNXM1 + Nodule_MNXM9 + Nodule_Mg-PROTOPORPHYRIN  (compartment p)
   Genes: Nodule_GN7V-42998 or Nodule_GN7V-47184 or Nodule_GN7V-47678 or Nodule_GN7V-50214 or Nodule_GN7V-51355 or Nodule_GN7V-53438 or Nodule_GN7V-56962 or Nodule_GN7V-58834 or Nodule_GN7V-59948 or Nodule_GN7V-63381 or Nodule_GN7V-64120

2162. Nodule_R_RXN0-884-NADP_p
   Nodule_HYDROXY-METHYL-BUTENYL-DIP + Nodule_MNXM1 + Nodule_NADPH → Nodule_CPD-4211 + Nodule_MNXM2 + Nodule_NADP  (compartment p)
   Genes: Nodule_GN7V-51486 or Nodule_GN7V-58447

2163. Nodule_R_GPPSYN-RXN_p
   Nodule_CPD-4211 + Nodule_DELTA3-ISOPENTENYL-PP → Nodule_GERANYL-PP + Nodule_PPI  (compartment p)
   Genes: Nodule_GN7V-64966 or Nodule_GN7V-42704 or Nodule_GN7V-44331 or Nodule_GN7V-45670 or Nodule_GN7V-45865 or Nodule_GN7V-50648 or Nodule_GN7V-56020 or Nodule_GN7V-60540 or Nodule_GN7V-60750

2164. Nodule_R_IPPISOM-RXN_p
   Nodule_DELTA3-ISOPENTENYL-PP ⇌ Nodule_CPD-4211  (compartment p)
   Genes: Nodule_GN7V-65186 or Nodule_GN7V-40787 or Nodule_GN7V-52738

2165. Nodule_R_THRESYN-RXN_p
   Nodule_MNXM2 + Nodule_O-PHOSPHO-L-HOMOSERINE → Nodule_MNXM9 + Nodule_THR  (compartment p)
   Genes: Nodule_GN7V-43320 or Nodule_GN7V-56345 or Nodule_GN7V-61626

2166. Nodule_R_THREDEHYD-RXN_p
   Nodule_THR → Nodule_2-OXOBUTANOATE + Nodule_MNXM15  (compartment p)
   Genes: Nodule_GN7V-48749 or Nodule_GN7V-54243

2167. Nodule_R_RXN0-884-NAD_p
   Nodule_HYDROXY-METHYL-BUTENYL-DIP + Nodule_MNXM1 + Nodule_NADH → Nodule_CPD-4211 + Nodule_MNXM2 + Nodule_NAD  (compartment p)
   Genes: Nodule_GN7V-51486 or Nodule_GN7V-58447

2168. Nodule_R_SULFATE-ADENYLYLTRANS-RXN_p
   Nodule_ATP + Nodule_MNXM1 + Nodule_MNXM58 → Nodule_APS + Nodule_PPI  (compartment p)
   Genes: Nodule_GN7V-45513 or Nodule_GN7V-49196 or Nodule_GN7V-48687 or Nodule_GN7V-45934

2169. Nodule_R_ADENYLYLSULFKIN-RXN_p
   Nodule_APS + Nodule_ATP → Nodule_ADP + Nodule_MNXM1 + Nodule_PAPS  (compartment p)
   Genes: Nodule_GN7V-42780 or Nodule_GN7V-42841 or Nodule_GN7V-44227 or Nodule_GN7V-46165 or Nodule_GN7V-46214 or Nodule_GN7V-51418

2170. Nodule_R_SULFITE-REDUCTASE-FERREDOXIN-RXN_p
   6 Nodule_MNXM169 + 8 Nodule_MNXM1 + Nodule_SO3 → Nodule_HS + 6 Nodule_MNXM178 + 3 Nodule_MNXM2  (compartment p)
   Genes: Nodule_GN7V-41969 or Nodule_GN7V-46385

2171. Nodule_R_UROGENDECARBOX-RXN_p
   4 Nodule_MNXM1 + Nodule_UROPORPHYRINOGEN-III → Nodule_COPROPORPHYRINOGEN_III + 4 Nodule_MNXM13  (compartment p)
   Genes: Nodule_GN7V-57544 or Nodule_GN7V-43289 or Nodule_GN7V-54253 or Nodule_GN7V-54443

2172. Nodule_R_RXN-Mg-PROTOPORPHYRIN-METHYLESTER-SYN_p
   Nodule_Mg-PROTOPORPHYRIN + Nodule_S-ADENOSYLMETHIONINE → Nodule_ADENOSYL-HOMO-CYS + Nodule_Mg-PROTOPORPHYRIN-MONOMETHYL-ESTER  (compartment p)
   Genes: Nodule_GN7V-66228 or Nodule_GN7V-61878 or Nodule_GN7V-63594

2173. Nodule_R_PROTOPORGENOXI-RXN_p
   3 Nodule_MNXM4 + Nodule_PROTOPORPHYRINOGEN → 3 Nodule_MNXM22 + Nodule_PROTOPORPHYRIN_IX  (compartment p)
   Genes: Nodule_GN7V-66107 or Nodule_GN7V-43672 or Nodule_GN7V-55416 or Nodule_GN7V-57197

2174. Nodule_R_CYSPH-RXN_p
   Nodule_MNXM55 + Nodule_O-PHOSPHO-L-HOMOSERINE → Nodule_L-CYSTATHIONINE + Nodule_MNXM9  (compartment p)
   Genes: Nodule_GN7V-45768 or Nodule_GN7V-53853 or Nodule_GN7V-61827

2175. Nodule_R_RXN-7678-NAD_p
   Nodule_CHLOROPHYLL-B + Nodule_NADH → Nodule_CPD-7016 + Nodule_NAD  (compartment p)
   Genes: Nodule_GN7V-45673 or Nodule_GN7V-60497 or Nodule_GN7V-62505

2176. Nodule_R_CHORISMATEMUT-RXN_p
   Nodule_CHORISMATE ⇌ Nodule_PREPHENATE  (compartment p)
   Genes: Nodule_GN7V-45275 or Nodule_GN7V-45615 or Nodule_GN7V-46501 or Nodule_GN7V-48809 or Nodule_GN7V-52517 or Nodule_GN7V-54594 or Nodule_GN7V-55406 or Nodule_GN7V-58256 or Nodule_GN7V-63093 or Nodule_GN7V-64424

2177. Nodule_R_IMIDPHOSDEHYD-RXN_p
   Nodule_D-ERYTHRO-IMIDAZOLE-GLYCEROL-P → Nodule_IMIDAZOLE-ACETOL-P + Nodule_MNXM2  (compartment p)
   Genes: Nodule_GN7V-43656 or Nodule_GN7V-46424 or Nodule_GN7V-59941

2178. Nodule_R_RXN-3523_p
   2 Nodule_CPD-318 → Nodule_ASCORBATE + Nodule_L-DEHYDRO-ASCORBATE + Nodule_MNXM1  (compartment p)

2179. Nodule_R_ANTHRANSYN-RXN_p
   Nodule_CHORISMATE + Nodule_MNXM37 → Nodule_ANTHRANILATE + Nodule_MNXM1 + Nodule_MNXM23 + Nodule_MNXM89557  (compartment p)
   Genes: Nodule_GN7V-45120 or Nodule_GN7V-56903 or Nodule_GN7V-56264 or Nodule_GN7V-48501 or Nodule_GN7V-54463 or Nodule_GN7V-60775 or Nodule_GN7V-64325

2180. Nodule_R_PABASYN-RXN_p
   Nodule_CHORISMATE + Nodule_MNXM37 → Nodule_4-AMINO-4-DEOXYCHORISMATE + Nodule_MNXM89557  (compartment p)
   Genes: Nodule_GN7V-48385 or Nodule_GN7V-50284

2181. Nodule_R_ADCLY-RXN_p
   Nodule_4-AMINO-4-DEOXYCHORISMATE → Nodule_MNXM1 + Nodule_MNXM23 + Nodule_P-AMINO-BENZOATE  (compartment p)
   Genes: Nodule_GN7V-50730 or Nodule_GN7V-51044 or Nodule_GN7V-53933 or Nodule_GN7V-61985 or Nodule_GN7V-62312

2182. Nodule_R_HOMOCYSMETB12-RXN_p
   Nodule_5-METHYL-THF + Nodule_HOMO-CYS → Nodule_MNXM61 + Nodule_THF  (compartment p)

2183. Nodule_R_ASPARTATEKIN-RXN_p
   Nodule_ATP + Nodule_MNXM42 → Nodule_ADP + Nodule_L-BETA-ASPARTYL-P  (compartment p)
   Genes: Nodule_GN7V-42560 or Nodule_GN7V-43545 or Nodule_GN7V-44712 or Nodule_GN7V-49052 or Nodule_GN7V-54425 or Nodule_GN7V-60591 or Nodule_GN7V-64126

2184. Nodule_R_CMPKI-RXN_p
   Nodule_ATP + Nodule_CMP → Nodule_ADP + Nodule_CDP  (compartment p)
   Genes: Nodule_GN7V-54701 or Nodule_GN7V-57850

2185. Nodule_R_GLY3KIN-RXN_p
   Nodule_ATP + Nodule_GLYCERATE → Nodule_ADP + Nodule_MNXM126 + Nodule_MNXM1  (compartment p)
   Genes: Nodule_GN7V-41514 or Nodule_GN7V-45904

2186. Nodule_R_PHOSPHORIBULOKINASE-RXN_p
   Nodule_ATP + Nodule_RIBULOSE-5P → Nodule_ADP + Nodule_D-RIBULOSE-15-P2 + Nodule_MNXM1  (compartment p)
   Genes: Nodule_GN7V-45042 or Nodule_GN7V-46588

2187. Nodule_R_RXN-961_p
   Nodule_D-RIBULOSE-15-P2 + Nodule_MNXM4 → Nodule_CPD-67 + Nodule_MNXM126 + 2 Nodule_MNXM1  (compartment p)

2188. Nodule_R_SAICARSYN-RXN_p
   Nodule_ATP + Nodule_MNXM42 + Nodule_PHOSPHORIBOSYL-CARBOXY-AMINOIMIDAZOLE → Nodule_ADP + Nodule_MNXM1 + Nodule_MNXM9 + Nodule_P-RIBOSYL-4-SUCCCARB-AMINOIMIDAZOLE  (compartment p)
   Genes: Nodule_GN7V-43873 or Nodule_GN7V-64051

2189. Nodule_R_AICARSYN-RXN_p
   Nodule_P-RIBOSYL-4-SUCCCARB-AMINOIMIDAZOLE → Nodule_AICAR + Nodule_MNXM93  (compartment p)
   Genes: Nodule_GN7V-46458 or Nodule_GN7V-54955 or Nodule_GN7V-64295

2190. Nodule_R_RIB5PISOM-RXN_p
   Nodule_RIBOSE-5P ⇌ Nodule_RIBULOSE-5P  (compartment p)
   Genes: Nodule_GN7V-65029 or Nodule_GN7V-65221 or Nodule_GN7V-65586 or Nodule_GN7V-44832 or Nodule_GN7V-49691 or Nodule_GN7V-49897 or Nodule_GN7V-51962 or Nodule_GN7V-57111

2191. Nodule_R_RIBULP3EPIM-RXN_p
   Nodule_RIBULOSE-5P ⇌ Nodule_XYLULOSE-5-PHOSPHATE  (compartment p)
   Genes: Nodule_GN7V-41309 or Nodule_GN7V-41776 or Nodule_GN7V-44965 or Nodule_GN7V-61836

2192. Nodule_R_RXN-9520_p
   Nodule_R-3-hydroxyhexanoyl-ACPs → Nodule_Hex-2-enoyl-ACPs + Nodule_MNXM2  (compartment p)

2193. Nodule_R_2.5.1.19-RXN_p
   Nodule_MNXM73 + Nodule_SHIKIMATE-5P → Nodule_3-ENOLPYRUVYL-SHIKIMATE-5P + Nodule_MNXM9  (compartment p)
   Genes: Nodule_GN7V-40920 or Nodule_GN7V-63136

2194. Nodule_R_CHORISMATE-SYNTHASE-RXN_p
   Nodule_3-ENOLPYRUVYL-SHIKIMATE-5P → Nodule_CHORISMATE + Nodule_MNXM9  (compartment p)
   Genes: Nodule_GN7V-44644 or Nodule_GN7V-61495

2195. Nodule_R_CELLULOSE-SYNTHASE-UDP-FORMING-RXN_c
   Nodule_UDP-GLUCOSE → Nodule_CELLULOSE + Nodule_MNXM1 + Nodule_UDP  (cytosol)
   Genes: Nodule_GN7V-65475 or Nodule_GN7V-41012 or Nodule_GN7V-41082 or Nodule_GN7V-42567 or Nodule_GN7V-42790 or Nodule_GN7V-44026 or Nodule_GN7V-44174 or Nodule_GN7V-44503 or Nodule_GN7V-44858 or Nodule_GN7V-44897 or Nodule_GN7V-45176 or Nodule_GN7V-45179 or Nodule_GN7V-45264 or Nodule_GN7V-45639 or Nodule_GN7V-45903 or Nodule_GN7V-46533 or Nodule_GN7V-46755 or Nodule_GN7V-46950 or Nodule_GN7V-47758 or Nodule_GN7V-47877 or Nodule_GN7V-48070 or Nodule_GN7V-48115 or Nodule_GN7V-48358 or Nodule_GN7V-48919 or Nodule_GN7V-49792 or Nodule_GN7V-50888 or Nodule_GN7V-51037 or Nodule_GN7V-51192 or Nodule_GN7V-53794 or Nodule_GN7V-53955 or Nodule_GN7V-53987 or Nodule_GN7V-54811 or Nodule_GN7V-55070 or Nodule_GN7V-55747 or Nodule_GN7V-56222 or Nodule_GN7V-56713 or Nodule_GN7V-57147 or Nodule_GN7V-57756 or Nodule_GN7V-57979 or Nodule_GN7V-58575 or Nodule_GN7V-58597 or Nodule_GN7V-59794 or Nodule_GN7V-60258 or Nodule_GN7V-60543 or Nodule_GN7V-60598 or Nodule_GN7V-61318 or Nodule_GN7V-62414 or Nodule_GN7V-62938 or Nodule_GN7V-62964 or Nodule_GN7V-63045 or Nodule_GN7V-63252 or Nodule_GN7V-63476 or Nodule_GN7V-63528

2196. Nodule_R_DIAMINOPIMEPIM-RXN_p
   Nodule_LL-DIAMINOPIMELATE ⇌ Nodule_MESO-DIAMINOPIMELATE  (compartment p)
   Genes: Nodule_GN7V-56552 or Nodule_GN7V-62720

2197. Nodule_R_IPPISOM-RXN_c
   Nodule_DELTA3-ISOPENTENYL-PP ⇌ Nodule_CPD-4211  (cytosol)
   Genes: Nodule_GN7V-65186 or Nodule_GN7V-40787 or Nodule_GN7V-52738

2198. Nodule_R_ISOCIT-CLEAV-RXN_x
   Nodule_THREO-DS-ISO-CITRATE → Nodule_GLYOX + Nodule_MNXM25  (compartment x)
   Genes: Nodule_GN7V-44453 or Nodule_GN7V-54385 or Nodule_GN7V-59232

2199. Nodule_R_ALANINE--GLYOXYLATE-AMINOTRANSFERASE-RXN_x
   Nodule_GLYOX + Nodule_MNXM32 ⇌ Nodule_MNXM23 + Nodule_MNXM29  (compartment x)
   Genes: Nodule_GN7V-46060 or Nodule_GN7V-51425 or Nodule_GN7V-59731 or Nodule_GN7V-66223 or Nodule_GN7V-66748 or Nodule_GN7V-40656 or Nodule_GN7V-41377 or Nodule_GN7V-45255 or Nodule_GN7V-46142 or Nodule_GN7V-49174 or Nodule_GN7V-51006 or Nodule_GN7V-56967 or Nodule_GN7V-58272 or Nodule_GN7V-62119

2200. Nodule_R_ALANINE-AMINOTRANSFERASE-RXN_x
   Nodule_2-KETOGLUTARATE + Nodule_MNXM32 ⇌ Nodule_MNXM23 + Nodule_MNXM89557  (compartment x)
   Genes: Nodule_GN7V-46060 or Nodule_GN7V-51425 or Nodule_GN7V-59124 or Nodule_GN7V-53081 or Nodule_GN7V-64082 or Nodule_GN7V-42853

2201. Nodule_R_ASPAMINOTRANS-RXN_x
   Nodule_2-KETOGLUTARATE + Nodule_MNXM42 ⇌ Nodule_MNXM89557 + Nodule_OXALACETIC_ACID  (compartment x)
   Genes: Nodule_GN7V-55492 or Nodule_GN7V-63780 or Nodule_GN7V-48344 or Nodule_GN7V-50509 or Nodule_GN7V-62172 or Nodule_GN7V-48800 or Nodule_GN7V-43846 or Nodule_GN7V-49869 or Nodule_GN7V-49377 or Nodule_GN7V-47897 or Nodule_GN7V-47759 or Nodule_GN7V-47635 or Nodule_GN7V-61625 or Nodule_GN7V-50050 or Nodule_GN7V-42854 or Nodule_GN7V-64674

2202. Nodule_R_GLYCINE-AMINOTRANSFERASE-RXN_x
   Nodule_2-KETOGLUTARATE + Nodule_MNXM29 ⇌ Nodule_GLYOX + Nodule_MNXM89557  (compartment x)
   Genes: Nodule_GN7V-46060 or Nodule_GN7V-51425 or Nodule_GN7V-59731 or Nodule_GN7V-45255 or Nodule_GN7V-56967

2203. Nodule_R_MALSYN-RXN_x
   Nodule_ACETYL-COA + Nodule_GLYOX + Nodule_MNXM2 → Nodule_CO-A + Nodule_MNXM1 + Nodule_MNXM98  (compartment x)
   Genes: Nodule_GN7V-46910 or Nodule_GN7V-47551 or Nodule_GN7V-62364

2204. Nodule_R_ACETATE--COA-LIGASE-RXN_x
   Nodule_ACET + Nodule_ATP + Nodule_CO-A → Nodule_ACETYL-COA + Nodule_AMP + Nodule_PPI  (compartment x)
   Genes: Nodule_GN7V-64443 or Nodule_GN7V-64134 or Nodule_GN7V-62579 or Nodule_GN7V-55356 or Nodule_GN7V-54760 or Nodule_GN7V-64601 or Nodule_GN7V-66135 or Nodule_GN7V-66698 or Nodule_GN7V-45324 or Nodule_GN7V-45906 or Nodule_GN7V-48352 or Nodule_GN7V-52612 or Nodule_GN7V-53208 or Nodule_GN7V-61052

2205. Nodule_R_ACETYL-COA-ACETYLTRANSFER-RXN_x
   2 Nodule_ACETYL-COA ⇌ Nodule_ACETOACETYL-COA + Nodule_CO-A  (compartment x)
   Genes: Nodule_GN7V-51440 or Nodule_GN7V-48250 or Nodule_GN7V-47291 or Nodule_GN7V-40728

2206. Nodule_R_Alpha-Linolenate_ACT_x
   Nodule_ATP + Nodule_CO-A + Nodule_LINOLENIC_ACID → Nodule_AMP + Nodule_LINOLENOYL-COA + Nodule_PPI  (compartment x)

2207. Nodule_R_Linolenoyl-CoA_oxi_x
   8 Nodule_CO-A + 5 Nodule_FAD + Nodule_LINOLENOYL-COA + 8 Nodule_MNXM2 + 8 Nodule_NAD → 9 Nodule_ACETYL-COA + 5 Nodule_FADH2 + 3 Nodule_MNXM1 + 8 Nodule_NADH  (compartment x)

2208. Nodule_R_CITSYN-RXN_x
   Nodule_ACETYL-COA + Nodule_MNXM2 + Nodule_OXALACETIC_ACID → Nodule_CO-A + Nodule_MNXM131 + Nodule_MNXM1  (compartment x)
   Genes: Nodule_GN7V-42225 or Nodule_GN7V-43588 or Nodule_GN7V-44230 or Nodule_GN7V-52388 or Nodule_GN7V-58812 or Nodule_GN7V-61844

2209. Nodule_R_Arachidate_ACT_x
   Nodule_ARACHIDIC_ACID + Nodule_ATP + Nodule_CO-A → Nodule_AMP + Nodule_ARACHIDOYL-COA + Nodule_PPI  (compartment x)

2210. Nodule_R_Arachidoyl-CoA_oxi_x
   Nodule_ARACHIDOYL-COA + Nodule_CO-A + Nodule_FAD + Nodule_MNXM2 + Nodule_NAD → Nodule_ACETYL-COA + Nodule_FADH2 + Nodule_NADH + Nodule_STEAROYL-COA  (compartment x)

2211. Nodule_R_FAD_reg_x
   Nodule_FADH2 + Nodule_MNXM4 → Nodule_FAD + Nodule_MNXM1 + Nodule_MNXM22  (compartment x)

2212. Nodule_R_Lauroyl-CoA_oxi_x
   5 Nodule_CO-A + 5 Nodule_FAD + Nodule_LAUROYLCOA-CPD + 5 Nodule_MNXM2 + 5 Nodule_NAD → 6 Nodule_ACETYL-COA + 5 Nodule_FADH2 + 5 Nodule_NADH  (compartment x)

2213. Nodule_R_1.6.5.4-RXN_x
   2 Nodule_CPD-318 + Nodule_NADH → 2 Nodule_ASCORBATE + Nodule_MNXM1 + Nodule_NAD  (compartment x)
   Genes: Nodule_GN7V-60314 or Nodule_GN7V-64846 or Nodule_GN7V-64895 or Nodule_GN7V-65057 or Nodule_GN7V-65194 or Nodule_GN7V-65319 or Nodule_GN7V-65856 or Nodule_GN7V-65860 or Nodule_GN7V-65893 or Nodule_GN7V-65897 or Nodule_GN7V-65905 or Nodule_GN7V-66298 or Nodule_GN7V-66336 or Nodule_GN7V-66537 or Nodule_GN7V-66601 or Nodule_GN7V-66607 or Nodule_GN7V-66681 or Nodule_GN7V-66869 or Nodule_GN7V-67176 or Nodule_GN7V-41157 or Nodule_GN7V-41163 or Nodule_GN7V-41796 or Nodule_GN7V-42686 or Nodule_GN7V-43472 or Nodule_GN7V-44372 or Nodule_GN7V-44451 or Nodule_GN7V-44600 or Nodule_GN7V-44811 or Nodule_GN7V-45317 or Nodule_GN7V-48628 or Nodule_GN7V-50328 or Nodule_GN7V-50384 or Nodule_GN7V-50498 or Nodule_GN7V-50703 or Nodule_GN7V-52090 or Nodule_GN7V-52981 or Nodule_GN7V-53167 or Nodule_GN7V-53825 or Nodule_GN7V-56514 or Nodule_GN7V-57980 or Nodule_GN7V-58018 or Nodule_GN7V-58058 or Nodule_GN7V-58964 or Nodule_GN7V-60324 or Nodule_GN7V-60710 or Nodule_GN7V-60916 or Nodule_GN7V-61695 or Nodule_GN7V-62914 or Nodule_GN7V-63637

2214. Nodule_R_L-ASCORBATE-PEROXIDASE-RXN_x
   Nodule_ASCORBATE + Nodule_MNXM1 + Nodule_MNXM22 → Nodule_L-DEHYDRO-ASCORBATE + 2 Nodule_MNXM2  (compartment x)
   Genes: Nodule_GN7V-59729 or Nodule_GN7V-41364

2215. Nodule_R_1.8.5.1-RXN_x
   Nodule_L-DEHYDRO-ASCORBATE + 2 Nodule_MNXM57 → Nodule_ASCORBATE + Nodule_MNXM1 + Nodule_OXIDIZED-GLUTATHIONE  (compartment x)
   Genes: Nodule_GN7V-48942 or Nodule_GN7V-52337 or Nodule_GN7V-63623 or Nodule_GN7V-64803 or Nodule_GN7V-65178 or Nodule_GN7V-65483 or Nodule_GN7V-65850 or Nodule_GN7V-65899 or Nodule_GN7V-66048 or Nodule_GN7V-66098 or Nodule_GN7V-66117 or Nodule_GN7V-66372 or Nodule_GN7V-66404 or Nodule_GN7V-66953 or Nodule_GN7V-67173 or Nodule_GN7V-63573

2216. Nodule_R_RXN-3521_x
   2 Nodule_ASCORBATE + 2 Nodule_MNXM1 + Nodule_MNXM22 → 2 Nodule_CPD-318 + 2 Nodule_MNXM2  (compartment x)
   Genes: Nodule_GN7V-64993 or Nodule_GN7V-66229 or Nodule_GN7V-66646 or Nodule_GN7V-66899 or Nodule_GN7V-67004 or Nodule_GN7V-41364 or Nodule_GN7V-41889 or Nodule_GN7V-44035 or Nodule_GN7V-46867 or Nodule_GN7V-51371 or Nodule_GN7V-51428 or Nodule_GN7V-51969 or Nodule_GN7V-53242 or Nodule_GN7V-56637 or Nodule_GN7V-57833 or Nodule_GN7V-59729 or Nodule_GN7V-61834 or Nodule_GN7V-63811

2217. Nodule_R_RXN-3522_x
   2 Nodule_CPD-318 + Nodule_NADPH → 2 Nodule_ASCORBATE + Nodule_MNXM1 + Nodule_NADP  (compartment x)
   Genes: Nodule_GN7V-44811 or Nodule_GN7V-50498

2218. Nodule_R_GLUTACONYL-COA-DECARBOXYLASE-RXN_x
   Nodule_GLUTACONYL-COA + Nodule_MNXM1 → Nodule_CROTONYL-COA + Nodule_MNXM13  (compartment x)

2219. Nodule_R_3-HYDROXBUTYRYL-COA-DEHYDRATASE-RXN_x
   Nodule_CROTONYL-COA + Nodule_MNXM2 → Nodule_CPD-650  (compartment x)
   Genes: Nodule_GN7V-51052 or Nodule_GN7V-50298 or Nodule_GN7V-63183 or Nodule_GN7V-53868 or Nodule_GN7V-60682 or Nodule_GN7V-66931

2220. Nodule_R_BHBDCLOS-RXN_x
   Nodule_CPD-650 + Nodule_NAD → Nodule_ACETOACETYL-COA + Nodule_MNXM1 + Nodule_NADH  (compartment x)
   Genes: Nodule_GN7V-51052 or Nodule_GN7V-60682 or Nodule_GN7V-53868

2221. Nodule_R_GLUTATHIONE-REDUCT-NADPH-RXN_x
   Nodule_MNXM1 + Nodule_NADPH + Nodule_OXIDIZED-GLUTATHIONE → 2 Nodule_MNXM57 + Nodule_NADP  (compartment x)
   Genes: Nodule_GN7V-65802 or Nodule_GN7V-67290 or Nodule_GN7V-43768 or Nodule_GN7V-49552 or Nodule_GN7V-51135 or Nodule_GN7V-58185 or Nodule_GN7V-60196

2222. Nodule_R_ISOCITDEH-RXN_x
   Nodule_NADP + Nodule_THREO-DS-ISO-CITRATE → Nodule_2-KETOGLUTARATE + Nodule_MNXM13 + Nodule_NADPH  (compartment x)
   Genes: Nodule_GN7V-41191 or Nodule_GN7V-41964 or Nodule_GN7V-49349 or Nodule_GN7V-50896 or Nodule_GN7V-54368 or Nodule_GN7V-59138

2223. Nodule_R_Linoleoyl-CoA_oxi_x
   8 Nodule_CO-A + 7 Nodule_FAD + Nodule_LINOLEOYL-COA + 8 Nodule_MNXM2 + Nodule_NADPH + 8 Nodule_NAD → 9 Nodule_ACETYL-COA + 7 Nodule_FADH2 + 8 Nodule_NADH + Nodule_NADP  (compartment x)

2224. Nodule_R_HYDROXYPYRUVATE-REDUCTASE-RXN-NAD_x
   Nodule_MNXM1 + Nodule_NADH + Nodule_OH-PYR → Nodule_GLYCERATE + Nodule_NAD  (compartment x)
   Genes: Nodule_GN7V-64068 or Nodule_GN7V-45054 or Nodule_GN7V-56462 or Nodule_GN7V-64381 or Nodule_GN7V-60593 or Nodule_GN7V-42099 or Nodule_GN7V-52671 or Nodule_GN7V-41339 or Nodule_GN7V-46541 or Nodule_GN7V-60785 or Nodule_GN7V-42787 or Nodule_GN7V-65787 or Nodule_GN7V-66173

2225. Nodule_R_Beta_Oxidation_x
   Nodule_ATP + 8 Nodule_CO-A + 7 Nodule_MNXM2 + 7 Nodule_MNXM4 + 7 Nodule_NAD + Nodule_PALMITATE → 8 Nodule_ACETYL-COA + Nodule_AMP + 7 Nodule_MNXM1 + 7 Nodule_MNXM22 + 7 Nodule_NADH + Nodule_PPI  (compartment x)

2226. Nodule_R_MALATE-DEH-RXN_x
   Nodule_MNXM98 + Nodule_NAD ⇌ Nodule_MNXM1 + Nodule_NADH + Nodule_OXALACETIC_ACID  (compartment x)
   Genes: Nodule_GN7V-64411 or Nodule_GN7V-63744 or Nodule_GN7V-62670 or Nodule_GN7V-61234 or Nodule_GN7V-60222 or Nodule_GN7V-58493 or Nodule_GN7V-55246 or Nodule_GN7V-52413 or Nodule_GN7V-51674 or Nodule_GN7V-43584 or Nodule_GN7V-43515 or Nodule_GN7V-41749 or Nodule_GN7V-41749 or Nodule_GN7V-43515 or Nodule_GN7V-43584 or Nodule_GN7V-51674 or Nodule_GN7V-52413 or Nodule_GN7V-55246 or Nodule_GN7V-58493 or Nodule_GN7V-60222 or Nodule_GN7V-61234 or Nodule_GN7V-62670 or Nodule_GN7V-63744 or Nodule_GN7V-64411

2227. Nodule_R_RXN-6201_x
   Nodule_CPD-5821 + Nodule_MNXM1 → Nodule_MNXM13 + Nodule_S-ALLANTOIN  (compartment x)
   Genes: Nodule_GN7V-51170 or Nodule_GN7V-52127

2228. Nodule_R_NADH-KINASE-RXN_x
   Nodule_ATP + Nodule_NADH → Nodule_ADP + Nodule_MNXM1 + Nodule_NADPH  (compartment x)
   Genes: Nodule_GN7V-46433 or Nodule_GN7V-57939 or Nodule_GN7V-44190 or Nodule_GN7V-59823

2229. Nodule_R_CATAL-RXN_x
   2 Nodule_MNXM22 → 2 Nodule_MNXM2 + Nodule_MNXM4  (compartment x)
   Genes: Nodule_GN7V-61479 or Nodule_GN7V-48619 or Nodule_GN7V-48124 or Nodule_GN7V-53454

2230. Nodule_R_3.5.2.17-RXN_x
   Nodule_5-HYDROXYISOURATE + Nodule_MNXM2 → Nodule_CPD-5821 + Nodule_MNXM1  (compartment x)
   Genes: Nodule_GN7V-57362 or Nodule_GN7V-50726 or Nodule_GN7V-51170 or Nodule_GN7V-52127 or Nodule_GN7V-55675 or Nodule_GN7V-61315 or Nodule_G-10283

2231. Nodule_R_INORGPYROPHOSPHAT-RXN_x
   Nodule_MNXM2 + Nodule_PPI → Nodule_MNXM1 + 2 Nodule_MNXM9  (compartment x)
   Genes: Nodule_GN7V-46444 or Nodule_GN7V-49466 or Nodule_GN7V-46090 or Nodule_GN7V-64113 or Nodule_GN7V-62885 or Nodule_GN7V-45335 or Nodule_GN7V-56475 or Nodule_GN7V-59272 or Nodule_GN7V-47792 or Nodule_GN7V-47565 or Nodule_GN7V-47076 or Nodule_GN7V-53102 or Nodule_GN7V-53619 or Nodule_GN7V-65081 or Nodule_GN7V-65632 or Nodule_GN7V-66359 or Nodule_GN7V-41666 or Nodule_GN7V-42119 or Nodule_GN7V-43763 or Nodule_GN7V-45923 or Nodule_GN7V-49114 or Nodule_GN7V-49735 or Nodule_GN7V-50412 or Nodule_GN7V-51924 or Nodule_GN7V-52041 or Nodule_GN7V-52653 or Nodule_GN7V-52861 or Nodule_GN7V-54500 or Nodule_GN7V-55259 or Nodule_GN7V-55782 or Nodule_GN7V-56148 or Nodule_GN7V-56190 or Nodule_GN7V-56434 or Nodule_GN7V-58080 or Nodule_GN7V-59401 or Nodule_GN7V-59535 or Nodule_GN7V-60217 or Nodule_GN7V-60448 or Nodule_GN7V-60665 or Nodule_GN7V-61407 or Nodule_GN7V-63272 or Nodule_GN7V-64459

2232. Nodule_R_Oleoyl-CoA_oxi_x
   8 Nodule_CO-A + 7 Nodule_FAD + 8 Nodule_MNXM2 + 8 Nodule_NAD + Nodule_OLEOYL-COA → 9 Nodule_ACETYL-COA + 7 Nodule_FADH2 + Nodule_MNXM1 + 8 Nodule_NADH  (compartment x)

2233. Nodule_R_Palmityl-CoA_oxi_x
   Nodule_CO-A + Nodule_FAD + Nodule_MNXM2 + Nodule_NAD + Nodule_PALMITYL-COA → Nodule_ACETYL-COA + Nodule_FADH2 + Nodule_NADH + Nodule_TETRADECANOYL-COA  (compartment x)

2234. Nodule_R_Tetradecanoyl-CoA_oxi_x
   6 Nodule_CO-A + 6 Nodule_FAD + 6 Nodule_MNXM2 + 6 Nodule_NAD + Nodule_TETRADECANOYL-COA → 7 Nodule_ACETYL-COA + 6 Nodule_FADH2 + 6 Nodule_NADH  (compartment x)

2235. Nodule_R_SULFITE-OXIDASE-RXN_x
   Nodule_MNXM2 + Nodule_MNXM4 + Nodule_SO3 → Nodule_MNXM22 + Nodule_MNXM58  (compartment x)
   Genes: Nodule_GN7V-41273 or Nodule_GN7V-54011

2236. Nodule_R_Stearoyl-CoA_oxi_x
   Nodule_CO-A + Nodule_FAD + Nodule_MNXM2 + Nodule_NAD + Nodule_STEAROYL-COA → Nodule_ACETYL-COA + Nodule_FADH2 + Nodule_NADH + Nodule_PALMITYL-COA  (compartment x)

2237. Nodule_R_URATE-OXIDASE-RXN_x
   Nodule_MNXM2 + Nodule_MNXM4 + Nodule_URATE → Nodule_5-HYDROXYISOURATE + Nodule_MNXM22  (compartment x)
   Genes: Nodule_GN7V-67280 or Nodule_GN7V-41047 or Nodule_GN7V-52222

2238. Nodule_R_Acyl-CoA-oxidase_x
   Nodule_MNXM4 + Nodule_PROPIONYL-COA → Nodule_ACRYLYL-COA + Nodule_MNXM22  (compartment x)

2239. Nodule_R_RXN-969_x
   Nodule_GLYCOLLATE + Nodule_MNXM4 → Nodule_GLYOX + Nodule_MNXM22  (compartment x)

2240. Nodule_R_SERINE-GLYOXYLATE-AMINOTRANSFERASE-RXN_x
   Nodule_GLYOX + Nodule_MNXM53 ⇌ Nodule_MNXM29 + Nodule_OH-PYR  (compartment x)
   Genes: Nodule_GN7V-59731 or Nodule_GN7V-45255 or Nodule_GN7V-56967

2241. Nodule_R_RXN-3523_x
   2 Nodule_CPD-318 → Nodule_ASCORBATE + Nodule_L-DEHYDRO-ASCORBATE + Nodule_MNXM1  (compartment x)

2242. Nodule_R_Dodecanoate_ACT_x
   Nodule_ATP + Nodule_CO-A + Nodule_DODECANOATE → Nodule_AMP + Nodule_LAUROYLCOA-CPD + Nodule_PPI  (compartment x)

2243. Nodule_R_Linoleate_ACT_x
   Nodule_ATP + Nodule_CO-A + Nodule_LINOLEIC_ACID → Nodule_AMP + Nodule_LINOLEOYL-COA + Nodule_PPI  (compartment x)

2244. Nodule_R_Myristate_ACT_x
   Nodule_ATP + Nodule_CO-A + Nodule_CPD-7836 → Nodule_AMP + Nodule_PPI + Nodule_TETRADECANOYL-COA  (compartment x)

2245. Nodule_R_Oleate_ACT_x
   Nodule_ATP + Nodule_CO-A + Nodule_OLEATE-CPD → Nodule_AMP + Nodule_OLEOYL-COA + Nodule_PPI  (compartment x)

2246. Nodule_R_Palmitate_ACT_x
   Nodule_ATP + Nodule_CO-A + Nodule_PALMITATE → Nodule_AMP + Nodule_PALMITYL-COA + Nodule_PPI  (compartment x)

2247. Nodule_R_Stearate_ACT_x
   Nodule_ATP + Nodule_CO-A + Nodule_STEARIC_ACID → Nodule_AMP + Nodule_PPI + Nodule_STEAROYL-COA  (compartment x)

2248. Nodule_R_NH4_biomass
   Nodule_MNXM15 + Nodule_MNXM1 →  (vacuole)

2249. Nodule_R_PHOSPHOMEVALONATE-KINASE-RXN_x
   Nodule_ATP + Nodule_CPD-499 → Nodule_ADP + Nodule_CPD-641  (compartment x)
   Genes: Nodule_GN7V-52565 or Nodule_GN7V-63151

2250. Nodule_R_DIPHOSPHOMEVALONTE-DECARBOXYLASE-RXN_x
   Nodule_ATP + Nodule_CPD-641 → Nodule_ADP + Nodule_DELTA3-ISOPENTENYL-PP + Nodule_MNXM13 + Nodule_MNXM9  (compartment x)
   Genes: Nodule_GN7V-40834 or Nodule_GN7V-63310

2251. Nodule_R_IPPISOM-RXN_x
   Nodule_DELTA3-ISOPENTENYL-PP ⇌ Nodule_CPD-4211  (compartment x)
   Genes: Nodule_GN7V-65186 or Nodule_GN7V-40787 or Nodule_GN7V-52738

2252. Nodule_R_PRAISOM-RXN_p
   Nodule_N-5-PHOSPHORIBOSYL-ANTHRANILATE ⇌ Nodule_CARBOXYPHENYLAMINO-DEOXYRIBULOSE-P  (compartment p)
   Genes: Nodule_GN7V-46890 or Nodule_GN7V-47929

2253. Nodule_R_RXN-14047_c
   Nodule_MNXM131 → Nodule_THREO-DS-ISO-CITRATE  (cytosol)
   Genes: Nodule_GN7V-65505 or Nodule_GN7V-65581 or Nodule_GN7V-66543 or Nodule_GN7V-66916 or Nodule_GN7V-60027 or Nodule_GN7V-52038 or Nodule_GN7V-56776 or Nodule_GN7V-58050 or Nodule_GN7V-55513 or Nodule_GN7V-42623 or Nodule_GN7V-46281 or Nodule_GN7V-54208 or Nodule_GN7V-56050 or Nodule_GN7V-58920

2254. Nodule_R_RXN-14904_c
   Nodule_CPD-10330 ⇌ Nodule_CPD0-1108  (cytosol)

2255. Nodule_R_RXN0-5305_c
   Nodule_CPD0-1108 ⇌ Nodule_CPD-15818  (cytosol)

2256. Nodule_R_RXN-15122_c
   Nodule_THR → Nodule_CPD-15056 + Nodule_MNXM1 + Nodule_MNXM2  (cytosol)

2257. Nodule_R_RXN0-6491_c
   Nodule_DI-H-OROTATE + Nodule_Ubiquinones → Nodule_OROTATE + Nodule_Ubiquinols  (cytosol)
   Genes: Nodule_GN7V-51930 or Nodule_GN7V-62675

2258. Nodule_R_THREONINE-ALDOLASE-RXN_c
   Nodule_THR → Nodule_MNXM29 + Nodule_MNXM75  (cytosol)
   Genes: Nodule_GN7V-52170 or Nodule_GN7V-56697 or Nodule_GN7V-63049

2259. Nodule_R_THYMIDYLATESYN-RXN_m
   Nodule_DUMP + Nodule_METHYLENE-THF → Nodule_DIHYDROFOLATE + Nodule_TMP  (mitochondrion)
   Genes: Nodule_GN7V-54769 or Nodule_GN7V-59039 or Nodule_GN7V-62268 or Nodule_GN7V-62526 or Nodule_G-7081

2260. Nodule_R_DIHYDROFOLATEREDUCT-RXN_m
   Nodule_DIHYDROFOLATE + Nodule_MNXM1 + Nodule_NADPH → Nodule_NADP + Nodule_THF  (mitochondrion)
   Genes: Nodule_G-7081 or Nodule_GN7V-65138 or Nodule_GN7V-66144 or Nodule_GN7V-67142 or Nodule_GN7V-62526 or Nodule_GN7V-59039 or Nodule_GN7V-54769 or Nodule_GN7V-62268 or Nodule_G-7081

2261. Nodule_R_ISOCITDEH-RXN_m
   Nodule_NADP + Nodule_THREO-DS-ISO-CITRATE ⇌ Nodule_2-KETOGLUTARATE + Nodule_MNXM13 + Nodule_NADPH  (mitochondrion)
   Genes: Nodule_GN7V-41191 or Nodule_GN7V-41964 or Nodule_GN7V-49349 or Nodule_GN7V-50896 or Nodule_GN7V-54368 or Nodule_GN7V-59138

2262. Nodule_R_2OXOGLUTARATEDEH-RXN_m
   Nodule_2-KETOGLUTARATE + Nodule_CO-A + Nodule_NAD → Nodule_MNXM13 + Nodule_NADH + Nodule_SUC-COA  (mitochondrion)

2263. Nodule_R_RXN0-5224_m
   Nodule_MNXM1 + Nodule_MNXM60 ⇌ Nodule_MNXM13 + Nodule_MNXM2  (mitochondrion)

2264. Nodule_R_3-HYDROXYISOBUTYRYL-COA-HYDROLASE-RXN_m
   Nodule_CPD-12173 + Nodule_MNXM2 → Nodule_CO-A + Nodule_CPD-12175 + Nodule_MNXM1  (mitochondrion)
   Genes: Nodule_GN7V-64460 or Nodule_GN7V-56036 or Nodule_GN7V-61172 or Nodule_GN7V-42927 or Nodule_GN7V-60892 or Nodule_GN7V-41486 or Nodule_GN7V-46899

2265. Nodule_R_1.2.1.25-RXN_m
   Nodule_2-KETO-ISOVALERATE + Nodule_CO-A + Nodule_NAD → Nodule_ISOBUTYRYL-COA + Nodule_MNXM13 + Nodule_NADH  (mitochondrion)
   Genes: Nodule_GN7V-45148 or Nodule_GN7V-60634 or Nodule_GN7V-54381 or Nodule_GN7V-47835 or Nodule_GN7V-59495 or Nodule_GN7V-53108

2266. Nodule_R_MEPROPCOA-ETF-RXN_m
   Nodule_ETF-Oxidized + Nodule_ISOBUTYRYL-COA + Nodule_MNXM1 → Nodule_ETF-Reduced + Nodule_METHACRYLYL-COA  (mitochondrion)

2267. Nodule_R_1.5.5.1-RXN_m
   Nodule_ETF-Reduced + Nodule_Ubiquinones → Nodule_ETF-Oxidized + Nodule_MNXM1 + Nodule_Ubiquinols  (mitochondrion)
   Genes: Nodule_GN7V-65935 or Nodule_GN7V-43893

2268. Nodule_R_2-MEBUCOA-ETF-RXN_m
   Nodule_2-METHYL-BUTYRYL-COA + Nodule_ETF-Oxidized + Nodule_MNXM1 → Nodule_CPD-1083 + Nodule_ETF-Reduced  (mitochondrion)

2269. Nodule_R_TIGLYLCOA-HYDROXY-RXN_m
   Nodule_CPD-1083 + Nodule_MNXM2 → Nodule_2-METHYL-3-HYDROXY-BUTYRYL-COA  (mitochondrion)

2270. Nodule_R_1.1.1.178-RXN_m
   Nodule_2-METHYL-3-HYDROXY-BUTYRYL-COA + Nodule_NAD → Nodule_2-METHYL-ACETO-ACETYL-COA + Nodule_MNXM1 + Nodule_NADH  (mitochondrion)

2271. Nodule_R_METHYLACETOACETYLCOATHIOL-RXN_m
   Nodule_2-METHYL-ACETO-ACETYL-COA + Nodule_CO-A → Nodule_ACETYL-COA + Nodule_PROPIONYL-COA  (mitochondrion)

2272. Nodule_R_ACETYL-COA-ACETYLTRANSFER-RXN_m
   2 Nodule_ACETYL-COA ⇌ Nodule_ACETOACETYL-COA + Nodule_CO-A  (mitochondrion)
   Genes: Nodule_GN7V-51440 or Nodule_GN7V-48250 or Nodule_GN7V-47291 or Nodule_GN7V-40728

2273. Nodule_R_ACTCOA_m
   Nodule_3-KETOBUTYRATE + Nodule_ACETYL-COA ⇌ Nodule_ACETOACETYL-COA + Nodule_ACET  (mitochondrion)

2274. Nodule_R_1.2.7.1-Pyruvic-ferredoxin-oxidoredutase_m
   Nodule_2-OXOBUTANOATE + Nodule_CO-A + Nodule_NAD → Nodule_MNXM13 + Nodule_NADH + Nodule_PROPIONYL-COA  (mitochondrion)

2275. Nodule_R_MALATE-DEH-RXN_m
   Nodule_MNXM98 + Nodule_NAD ⇌ Nodule_MNXM1 + Nodule_NADH + Nodule_OXALACETIC_ACID  (mitochondrion)
   Genes: Nodule_GN7V-64411 or Nodule_GN7V-63744 or Nodule_GN7V-62670 or Nodule_GN7V-61234 or Nodule_GN7V-60222 or Nodule_GN7V-58493 or Nodule_GN7V-55246 or Nodule_GN7V-52413 or Nodule_GN7V-51674 or Nodule_GN7V-43584 or Nodule_GN7V-43515 or Nodule_GN7V-41749 or Nodule_GN7V-41749 or Nodule_GN7V-43515 or Nodule_GN7V-43584 or Nodule_GN7V-51674 or Nodule_GN7V-52413 or Nodule_GN7V-55246 or Nodule_GN7V-58493 or Nodule_GN7V-60222 or Nodule_GN7V-61234 or Nodule_GN7V-62670 or Nodule_GN7V-63744 or Nodule_GN7V-64411

2276. Nodule_R_1.10.2.2-RXN_m
   2 Nodule_Cytochromes-C-Oxidized + 2 Nodule_MNXM1 + Nodule_Ubiquinols → 2 Nodule_MNXM746 + 4 Nodule_Pumped-PROTON + Nodule_Ubiquinones  (mitochondrion)
   Genes: Nodule_GN7V-62533 or Nodule_GN7V-58054 or Nodule_GN7V-56641 or Nodule_GN7V-50242 or Nodule_GN7V-58854 or Nodule_GN7V-58656 or Nodule_GN7V-65609

2277. Nodule_R_CYTOCHROME-C-OXIDASE-RXN_m
   8 Nodule_MNXM1 + Nodule_MNXM4 + 4 Nodule_MNXM746 → 4 Nodule_Cytochromes-C-Oxidized + 2 Nodule_MNXM2 + 4 Nodule_Pumped-PROTON  (mitochondrion)
   Genes: Nodule_GN7V-64745 or Nodule_GN7V-64942 or Nodule_GN7V-65492 or Nodule_GN7V-66112 or Nodule_GN7V-66335 or Nodule_GN7V-66408 or Nodule_GN7V-67132 or Nodule_GN7V-40494 or Nodule_GN7V-43583 or Nodule_GN7V-44134 or Nodule_GN7V-48949 or Nodule_GN7V-52361 or Nodule_GN7V-55853 or Nodule_GN7V-57584 or Nodule_GN7V-58965 or Nodule_GN7V-61741

2278. Nodule_R_GALACTONOLACTONE-DEHYDROGENASE-RXN_m
   Nodule_CPD-330 + 2 Nodule_Cytochromes-C-Oxidized → Nodule_ASCORBATE + 3 Nodule_MNXM1 + 2 Nodule_MNXM746  (mitochondrion)
   Genes: Nodule_GN7V-51519 or Nodule_GN7V-60364

2279. Nodule_R_CARBAMATE-KINASE-RXN_m
   Nodule_ADP + Nodule_CARBAMOYL-P + 2 Nodule_MNXM1 → Nodule_ATP + Nodule_MNXM13 + Nodule_MNXM15  (mitochondrion)

2280. Nodule_R_ADENYL-KIN-RXN_m
   Nodule_AMP + Nodule_ATP → 2 Nodule_ADP  (mitochondrion)
   Genes: Nodule_GN7V-66511 or Nodule_GN7V-42186 or Nodule_GN7V-42576 or Nodule_GN7V-43034 or Nodule_GN7V-43101 or Nodule_GN7V-43222 or Nodule_GN7V-45076 or Nodule_GN7V-46322 or Nodule_GN7V-46627 or Nodule_GN7V-47378 or Nodule_GN7V-47649 or Nodule_GN7V-47889 or Nodule_GN7V-56104 or Nodule_GN7V-58443 or Nodule_GN7V-58456 or Nodule_GN7V-60018 or Nodule_GN7V-62314 or Nodule_GN7V-63430 or Nodule_GN7V-63706 or Nodule_GN7V-64152

2281. Nodule_R_Mitochondrial_ATP_Synthase_m
   3 Nodule_ADP + 3 Nodule_MNXM9 + 10 Nodule_Pumped-PROTON → 3 Nodule_ATP + 7 Nodule_MNXM1 + 3 Nodule_MNXM2  (mitochondrion)

2282. Nodule_R_DIHYDROFOLATESYNTH-RXN_m
   Nodule_7-8-DIHYDROPTEROATE + Nodule_ATP + Nodule_MNXM89557 → Nodule_ADP + Nodule_DIHYDROFOLATE + Nodule_MNXM1 + Nodule_MNXM9  (mitochondrion)
   Genes: Nodule_GN7V-48616 or Nodule_GN7V-53851

2283. Nodule_R_SUCCCOASYN-RXN_m
   Nodule_ATP + Nodule_CO-A + Nodule_MNXM25 ⇌ Nodule_ADP + Nodule_MNXM9 + Nodule_SUC-COA  (mitochondrion)
   Genes: Nodule_GN7V-46446 or Nodule_GN7V-46353 or Nodule_GN7V-63451 or Nodule_GN7V-42688 or Nodule_GN7V-64990 or Nodule_GN7V-66676

2284. Nodule_R_H+_PPiase_m
   Nodule_MNXM1 + Nodule_MNXM2 + Nodule_PPI ⇌ 2 Nodule_MNXM9 + 2 Nodule_Pumped-PROTON  (mitochondrion)

2285. Nodule_R_ORNCARBAMTRANSFER-RXN_m
   Nodule_CARBAMOYL-P + Nodule_MNXM89689 ⇌ Nodule_L-CITRULLINE + Nodule_MNXM1 + Nodule_MNXM9  (mitochondrion)
   Genes: Nodule_GN7V-42679 or Nodule_GN7V-41225 or Nodule_GN7V-66191

2286. Nodule_R_GLUTARYL-COA-DEHYDROG-RXN_m
   Nodule_FAD + Nodule_GLUTARYL-COA + Nodule_MNXM1 → Nodule_FADH2 + Nodule_GLUTACONYL-COA  (mitochondrion)

2287. Nodule_R_FAD_reg_m
   Nodule_FADH2 + Nodule_Ubiquinones → Nodule_FAD + Nodule_MNXM1 + Nodule_Ubiquinols  (mitochondrion)

2288. Nodule_R_MEPROPCOA-FAD-RXN_m
   Nodule_FAD + Nodule_ISOBUTYRYL-COA + Nodule_MNXM1 → Nodule_FADH2 + Nodule_METHACRYLYL-COA  (mitochondrion)

2289. Nodule_R_METHYLACYLYLCOA-HYDROXY-RXN_m
   Nodule_METHACRYLYL-COA + Nodule_MNXM2 → Nodule_CPD-12173  (mitochondrion)